Glutamate metabolism in Actinobacillus pleuropneumoniae serovar 5b str. L20
Subsystem of Actinobacillus pleuropneumoniae L20 (Tharos-ux/miscoto_tp), a genome-scale metabolic model of Actinobacillus pleuropneumoniae serovar 5b str. L20. It holds 6 reactions and 5 genes.

reaction | equation | compartment | EC | gene rule | PMID
glutamate racemase | D-Glutamate <=> L-glutamate(1-) | cytosol | 5.1.1.3 | 416269.5.peg.1750 | -
L-alanine transaminase | 2-Oxoglutarate + L-alanine <=> L-glutamate(1-) + pyruvate | cytosol | 2.6.1.2 | 416269.5.peg.991 | -
glutamine synthetase | Ammonium + L-glutamate(1-) + ATP => H+ + ADP + phosphate + L-glutamine | cytosol | 6.3.1.2 | 416269.5.peg.1843 | -
glutamate dehydrogenase (NADP) | H2O + NADP+ + L-glutamate(1-) <=> H+ + Ammonium + NADPH + 2-Oxoglutarate | cytosol | 1.4.1.4 | 416269.5.peg.412 | -
1-pyrroline-5-carboxylate dehydrogenase | 2 H2O + NAD+ + 1-Pyrroline-5-carboxylate => H+ + L-glutamate(1-) + NADH | cytosol | 1.5.1.12 | g.1403.peg.953 | -
1-pyrroline-5-carboxylate dehydrogenase | H2O + NAD+ + L-Glutamate 5-semialdehyde => 2 H+ + L-glutamate(1-) + NADH | cytosol | 1.5.1.12 | g.1403.peg.953 | -